# Fructose and mannose metabolism - Vibrio parahaemolyticus RIMD 2210633
KEGG pathway vpa00051
Organism: Vibrio parahaemolyticus RIMD 2210633 (Prokaryotes > Bacteria > other Gammaproteobacteria > Vibrio)
Derived from the reference map by orthology, which does not show that the pathway is active here.
Class: Metabolism > Carbohydrate metabolism

GDP-Man biosynthesis, Fru-6P => GDP-Man (module M01000, partly present):
1. D-Fructose 6-phosphate <=> D-Mannose 6-phosphate. D-Mannose 6-phosphate <=> D-Fructose 6-phosphate (R00772, EC 5.3.1.8). Catalysed by mannose-6-phosphate isomerase: VPA0967, VPA1425.
2. D-Mannose 6-phosphate <=> D-Mannose 1-phosphate (R01818, EC 5.4.2.8). Catalysed by phosphomannomutase: VPA0535.
3. D-Mannose 1-phosphate => GDP-mannose. Reaction R00885. No gene is listed for this step.

Further reactions:
* D-Fructose 6-phosphate => D-Fructose 1,6-bisphosphate. ATP + D-Fructose 6-phosphate <=> ADP + D-Fructose 1,6-bisphosphate (R00756, EC 2.7.1.11). Catalysed by 6-phosphofructokinase 1: VP2855.
* D-Fructose 1,6-bisphosphate => D-Fructose 6-phosphate. D-Fructose 1,6-bisphosphate + H2O <=> D-Fructose 6-phosphate + Orthophosphate (R00762, EC 3.1.3.11). Catalysed by fructose-1,6-bisphosphatase II: VP0244; fructose-1,6-bisphosphatase I: VP0313.
* D-Fructose 1,6-bisphosphate <=> D-Glyceraldehyde 3-phosphate. D-Fructose 1,6-bisphosphate <=> Glycerone phosphate + D-Glyceraldehyde 3-phosphate (R01068, EC 4.1.2.13). Catalysed by fructose-bisphosphate aldolase, class II: VP2599.
* D-Glyceraldehyde 3-phosphate <=> Glycerone phosphate (R01015, EC 5.3.1.1). Catalysed by triosephosphate isomerase (TIM): VP0239.
* D-Fructose 1-phosphate <=> Glycerone phosphate + D-Glyceraldehyde (R02568, EC 4.1.2.13). Catalysed by fructose-bisphosphate aldolase, class II: VP2599.
* D-Fructose 1-phosphate => D-Fructose 1,6-bisphosphate. ATP + D-Fructose 1-phosphate <=> ADP + D-Fructose 1,6-bisphosphate (R13203, EC 2.7.1.56). Catalysed by 1-phosphofructokinase: VPA0812.
* D-Fructose => D-Fructose 1-phosphate. Protein N(pi)-phospho-L-histidine + D-Fructose <=> Protein histidine + D-Fructose 1-phosphate (R03232, EC 2.7.1.202). Catalysed by fructose PTS system EIIA component: VPA0298; fructose PTS system EIIB component: VPA1421; fructose PTS system EIIBC or EIIC component: VPA0811.
* Sorbitol 6-phosphate <=> Sorbose 1-phosphate. Sorbitol 6-phosphate + NADP+ <=> Sorbose 1-phosphate + NADPH + H+ (R03234, EC 1.1.1.-). Catalysed by L-sorbose 1-phosphate reductase: VPA0502.
* D-Mannitol 1-phosphate <=> D-Fructose 6-phosphate. D-Mannitol 1-phosphate + NAD+ <=> D-Fructose 6-phosphate + NADH + H+ (R00758, EC 1.1.1.17). Catalysed by mannitol-1-phosphate 5-dehydrogenase: VP0369.
* Mannitol => D-Mannitol 1-phosphate. Protein N(pi)-phospho-L-histidine + Mannitol <=> Protein histidine + D-Mannitol 1-phosphate (R02704, EC 2.7.1.197). Catalysed by mannitol PTS system EIIA component: VPA0500; mannitol PTS system EIICBA or EIICB component: VP0370, VPA0501.
